Nitrogen metabolism in Burkholderia gladioli
Subsystem of Burkholderia.gladioli_18_model (LanCong07/maize), a genome-scale metabolic model of Burkholderia gladioli. It holds 6 reactions and 2 genes.
The model file names no subsystems; reactions are grouped by the subsystem or pathway that their identifiers have in BiGG, VMH, KEGG or MetaCyc, so a group may be only a fragment of its pathway.

reaction | equation | compartment | EC | gene rule | PMID
ALLTN: Allantoinase | Allantoin + H2O => Allantoate + H+ | cytosol | 3.5.2.5 | - | -
CBMKr: Carbamate kinase | ATP + CO2 + Ammonium <=> ADP + Carbamoyl phosphate + 2 H+ | cytosol | 2.7.2.2 | - | -
NITR: Nitrate reductase (NADH) | H+ + NADH + Nitrate => H2O + NAD+ + Nitrite | cytosol | 1.7.1.1, 1.7.1.2 | bin1_SPAdes_re_assembly_contigs_fa_67 | -
UGLYCH: Ureidoglycolate hydrolase | H2O + 2 H+ + (-)-Ureidoglycolate => CO2 + Glyoxylate + 2 Ammonium | cytosol | 3.5.1.116, 3.5.3.19 | - | -
UREASE: Urea carboxylase | ATP + Bicarbonate + Urea <=> ADP + Allophanate + H+ + Phosphate | cytosol | 6.3.4.6 | bin1_SPAdes_re_assembly_contigs_fa_84 | -
ALPHNH: Allophanate hydrolase | Allophanate + H2O + 3 H+ => 2 CO2 + 2 Ammonium | cytosol | 3.5.1.54 | bin1_SPAdes_re_assembly_contigs_fa_84 | -